Cardiolipin Biosynthesis CL(16:1(9Z)/14:0/18:1(9Z)/14:0) (SMP0672855)

Organism: Escherichia coli K-12
Category: Metabolite Pathway / Metabolic
Propagated by homology from SMP0641452

Description
Phospholipids are membrane components in E. coli. The major phospholipids of E. coli are phosphatidylethanolamine, phosphatidylglycerol, and cardiolipin. All phospholipids contain sn-glycerol-3-phosphate esterified with fatty acids at the sn-1 and sn-2 positions. The reaction starts from a glycerone phosphate (dihydroxyacetone phosphate) produced in glycolysis. The glycerone phosphate is transformed into an sn-glycerol 3-phosphate (glycerol 3 phosphate) by NADPH-driven glycerol-3-phosphate dehydrogenase. sn-Glycerol 3-phosphate is transformed to a 1-acyl-sn-glycerol 3-phosphate (lysophosphatidic acid). This can be achieved by an sn-glycerol-3-phosphate acyltransferase that interacts either with a long-chain acyl-CoA or with an acyl-[acp]. The 1-acyl-sn-glycerol 3-phosphate is transformed into a 1,2-diacyl-sn-glycerol 3-phosphate (phosphatidic acid) through a 1-acylglycerol-3-phosphate O-acyltransferase. This compound is then converted into a CPD-diacylglycerol through a CTP phosphatidate cytididyltransferase. CPD-diacylglycerol can be transformed either into an L-1-phosphatidylserine or an L-1-phosphatidylglycerol-phosphate through a phosphatidylserine synthase or a phosphatidylglycerophosphate synthase, respectively. The L-1-phosphatidylserine transforms into L-1-phosphatidylethanolamine through a phosphatidylserine decarboxylase. On the other hand, L-1-phosphatidylglycerol-phosphate gets transformed into an L-1-phosphatidyl-glycerol through a phosphatidylglycerophosphatase. These 2 products combine to produce a cardiolipin and an ethanolamine. The L-1 phosphatidyl-glycerol can also interact with cardiolipin synthase resulting in a glycerol and a cardiolipin.

References
PMID 8041620, PMID 9278503, PMID 16738553, PMID 10074094, PMID 6251087, PMID 6997313, PMID 1557036, PMID 2995358, PMID 2002065, PMID 9205837, PMID 3042771, PMID 7610040, PMID 2846511, PMID 8940025, PMID 9097039, PMID 2846510, PMID 8905232